Pathway: Oxidative phosphorylation - Paenibacillus sp. IHBB 10380
KEGG pathway pih00190
Organism: Paenibacillus sp. IHBB 10380 (Prokaryotes > Bacteria > Bacilli > Paenibacillus)
Genes are placed on KEGG's reference pathway by orthology. The organism may not use every step.
Class: Metabolism > Energy metabolism

Reactions:
  Succinate + Quinone => Fumarate + Hydroquinone. Quinone + Succinate <=> Hydroquinone + Fumarate (R02164, EC 1.3.5.1). Catalysed by succinate dehydrogenase flavoprotein subunit: sdhA (UB51_01785); succinate dehydrogenase iron-sulfur subunit: sdhB (UB51_01790); succinate dehydrogenase cytochrome b subunit: UB51_01780.

Other genes on the map:
  UB51_01685: NADH dehydrogenase [K03885; EC 1.6.5.9]
  UB51_01720: NADH dehydrogenase [K03885; EC 1.6.5.9]
  UB51_21410: pyridine nucleotide-disulfide oxidoreductase [K03885; EC 1.6.5.9]
  UB51_24350: 6-phosphogluconate dehydrogenase [K03885; EC 1.6.5.9]
  UB51_05595: 2Fe-2S ferredoxin [K03886; EC 7.1.1.8]
  UB51_05600: cytochrome b6 [K03887; EC 7.1.1.8]
  UB51_05605: menaquinol-cytochrome C reductase [K03888; EC 7.1.1.8]
  UB51_18135: protoheme IX farnesyltransferase [K02257; EC 2.5.1.141]
  UB51_24485: cytochrome C oxidase subunit IV [K02277; EC 7.1.1.9]
  UB51_24480: cytochrome B oxidoreductase [K02276; EC 7.1.1.9]
  UB51_24475: quinol oxidase subunit 1 [K02274; EC 7.1.1.9]
  UB51_24470: cytochrome B [K02275; EC 7.1.1.9]
  UB51_15695: cytochrome C oxidase subunit II [K02275; EC 7.1.1.9]
  UB51_01645: cytochrome Caa3 oxidase [K02259; EC 1.17.99.9]
  UB51_01440: cytochrome aa3 quinol oxidase subunit IV [K02829; EC 7.1.1.5]
  UB51_01445: cytochrome o ubiquinol oxidase subunit III [K02828; EC 7.1.1.5]
  UB51_01450: quinol oxidase subunit 1 [K02827; EC 7.1.1.5]
  UB51_08540: cytochrome D ubiquinol oxidase subunit I [K00425; EC 7.1.1.7]
  UB51_20765: cytochrome D ubiquinol oxidase subunit I [K00425; EC 7.1.1.7]
  UB51_20760: cytochrome d ubiquinol oxidase subunit 2 [K00426; EC 7.1.1.7]
  UB51_08535: cytochrome D ubiquinol oxidase subunit II [K00426; EC 7.1.1.7]
  UB51_20310: ATP F0F1 synthase subunit alpha [K02111; EC 7.1.2.2, 7.2.2.1]
  UB51_20300: ATP F0F1 synthase subunit beta [K02112; EC 7.1.2.2, 7.2.2.1]
  UB51_20305: ATP F0F1 synthase subunit gamma [K02115]
  UB51_20315: ATP synthase F0F1 subunit delta [K02113]
  UB51_20295: ATP synthase F1 subunit epsilon [K02114]
  UB51_20330: ATP synthase F0 subunit A [K02108]
  UB51_20320: ATP synthase F0F1 subunit B [K02109]
  UB51_20325: ATP synthase F0F1 subunit C [K02110]
  UB51_18775: inorganic pyrophosphatase [K15986; EC 3.6.1.1]
  UB51_22810: pyrophosphatase [K06019; EC 3.6.1.1]
  UB51_07605: polyphosphate kinase [K00937; EC 2.7.4.1]

Modules complete in this genome:
  Cytochrome bc1 complex respiratory unit (M00151)
  Cytochrome c oxidase, prokaryotes (M00155)
  F-type ATPase, prokaryotes and chloroplasts (M00157)
